Purine catabolism in Citrobacter freundii ATCC 8090
Subsystem of AGORA2 Citrobacter freundii ATCC 8090, a genome-scale metabolic model of Citrobacter freundii ATCC 8090, version 2.01. It holds 16 reactions and 18 genes.

reaction | equation | compartment | EC | gene rule | PMID
5AIZCDC: 5aizc decarboxylase | 5-amino-1-(5-phospho-D-ribosyl)imidazole-4-carboxylate + H+ => 5-amino-1-(5-phospho-D-ribosyl)imidazole + CO2 | cytosol | 4.1.1.21 | ((g.23271.CDS.319) and (g.23271.CDS.559)) or ((g.23271.CDS.559)) or ((g.23271.CDS.319)) | -
ADA: Adenosine Deaminase | Adenosine + H2O + H+ => Inosine + Ammonium | cytosol | 3.5.4.4 | g.23271.CDS.638 | -
PUNP5: Purine-Nucleoside Phosphorylase (Inosine) | Inosine + phosphate <=> Hypoxanthine + alpha-D-Ribose 1-phosphate | cytosol | 2.4.2.1, 2.4.2.15 | ((g.23271.CDS.1326)) or ((g.23271.CDS.2605)) | -
PUNP6: Purine-Nucleoside Phosphorylase (Deoxyinosine) | Deoxyinosine + phosphate <=> 2-Deoxy-D-ribose 1-phosphate + Hypoxanthine | cytosol | 2.4.2.1, 2.4.2.4 | ((g.23271.CDS.1326)) or ((g.23271.CDS.2605)) | -
PUNP2: Purine-Nucleoside Phosphorylase (Deoxyadenosine) | 2-deoxyadenosine + phosphate <=> 2-Deoxy-D-ribose 1-phosphate + Adenine | cytosol | 2.4.2.1 | ((g.23271.CDS.1326)) or ((g.23271.CDS.2605)) | -
PUNP4: Purine-Nucleoside Phosphorylase (Deoxyguanosine) | Deoxyguanosine + phosphate <=> 2-Deoxy-D-ribose 1-phosphate + Guanine | cytosol | 2.4.2.1, 2.4.2.4 | ((g.23271.CDS.1326)) or ((g.23271.CDS.2605)) | -
GUAD: Guanine Deaminase | Guanine + H2O + H+ => Ammonium + Xanthine | cytosol | 3.5.4.3 | g.23271.CDS.638 | -
XPPT: xanthine phosphoribosyltransferase | 5-Phospho-alpha-D-ribose 1-diphosphate + Xanthine => Diphosphate + Xanthosine 5-phosphate | cytosol | 2.4.2.22, 2.4.2.8 | ((g.23271.CDS.1859)) or ((g.23271.CDS.2395)) | -
PUNP3: Purine-Nucleoside Phosphorylase (Guanosine) | Guanosine + phosphate <=> Guanine + alpha-D-Ribose 1-phosphate | cytosol | 2.4.2.1, 2.4.2.15 | ((g.23271.CDS.1326)) or ((g.23271.CDS.2605)) | -
ADNUC: adenosine hydrolase | Adenosine + H2O => Adenine + D-ribose | cytosol | 3.2.2.8 | g.23271.CDS.1651 or g.23271.CDS.965 | -
ALLTN: allantoinase | Allantoin + H2O => allantoate + H+ | cytosol | 3.5.2.5 | g.23271.CDS.910 | -
ALLTAMH2: allantoate amidinohydrolase decarboxylating | allantoate + H2O + 2 H+ => CO2 + Ammonium + Ureidoglycine | cytosol | 3.5.3.9 | g.23271.CDS.477 | -
URDGLYAH: Ureidoglycine aminohydrolase | H2O + Ureidoglycine <=> Ammonium + (-)-Ureidoglycolate | cytosol | 3.5.3.26 | ((g.23271.CDS.477)) or ((g.23271.CDS.2656)) | -
URDGLYCD: ureidoglycolate dehydrogenase | NAD+ + (-)-Ureidoglycolate => H+ + NADH + Oxalureate | cytosol | 1.1.1.154 | ((g.23271.CDS.895)) or ((g.23271.CDS.895)) | -
URDGLYCR: (S)-urdglyc[c]:nad[c]P+ oxidoreductase | NADP+ + (-)-Ureidoglycolate <=> H+ + NADPH + Oxalureate | cytosol | 1.1.1.154 | ((g.23271.CDS.895)) or ((g.23271.CDS.895)) | -
NTD11: 5-Nucleotidase (IMP) | H2O + IMP => Inosine + phosphate | cytosol | 3.1.3.5, 3.1.3.99 | g.23271.CDS.756 or g.23271.CDS.13 or g.23271.CDS.350 or g.23271.CDS.3108 or g.23271.CDS.290 | -

Genes: g.23271.CDS.319, g.23271.CDS.559, g.23271.CDS.638, g.23271.CDS.1651, g.23271.CDS.965, g.23271.CDS.477, g.23271.CDS.910, g.23271.CDS.756, g.23271.CDS.13, g.23271.CDS.350, g.23271.CDS.3108, g.23271.CDS.290, g.23271.CDS.1326, g.23271.CDS.2605, g.23271.CDS.2656, g.23271.CDS.895, g.23271.CDS.1859, g.23271.CDS.2395